output_orthofinder_from_IAI1 (PaulineGHG/aucomana): lipid IVA biosynthesis (P. gingivalis)
Organism: an organism or community that the file does not name
9 reactions and 6 genes.

- UDP-N-acetyl-α-D-glucosamine + a (3R)-3-hydroxy-13-methyltetradecanoyl-[acp] -> UDP-3-O-[(3R)-3-hydroxy-13-methyltetradecanoyl]-N-acetyl-α-D-glucosamine + a soluble [acyl-carrier protein] in the cytosol. putative UDP-3-O-[3-hydroxymyristoyl] glucosamine N-acyltransferase (cymB protein), encoded by (UTI89_C0194) or (UTI89_C0196).
- UDP-3-O-[(3R)-3-hydroxy-13-methyltetradecanoyl]-N-acetyl-α-D-glucosamine + H2O -> UDP-3-O-[(3R)-3-hydroxy-13-methyltetradecanoyl]-α-D-glucosamine + acetate in the cytosol. UDP-3-O-acyl N-acetylglucosamine deacetylase, encoded by UTI89_C0105.
- a (3R)-3-hydroxy-15-methylhexanoyl-[acp] + UDP-3-O-[(3R)-3-hydroxy-13-methyltetradecanoyl]-α-D-glucosamine -> UDP-2-N-[(3R)-3-hydroxy-15-methylhexadecanoyl]-3-O-[(3R)-3-hydroxy-13-methyltetradecanoyl]-α-D-glucosamine + a soluble [acyl-carrier protein] + H+ in the cytosol. UDP-3-O-(3-hydroxymyristoyl)-glucosamine N-acyltransferase, encoded by UTI89_C0194.
- lipid X (P. gingivalis) + UDP-2-N-[(3R)-3-hydroxy-15-methylhexadecanoyl]-3-O-[(3R)-3-hydroxy-13-methyltetradecanoyl]-α-D-glucosamine -> lipid A disaccharide (P. gingivalis) + UDP + H+ in the cytosol. tetraacyldisaccharide-1-P synthase, encoded by UTI89_C0197.
- lipid A disaccharide (P. gingivalis) + ATP -> ADP + H+ + lipid IVA (P. gingivalis) in the cytosol. lipid A 4'kinase, encoded by UTI89_C0986.
- UDP-N-acetyl-α-D-glucosamine + a (3R)-3-hydroxyhexadecanoyl-[acyl-carrier protein] -> UDP-3-O-[(3R)-3-hydroxyhexanoyl]-N-acetyl-α-D-glucosamine + a soluble [acyl-carrier protein] in the cytosol. putative UDP-3-O-[3-hydroxymyristoyl] glucosamine N-acyltransferase (cymB protein), encoded by (UTI89_C0194) or (UTI89_C0196).
- UDP-3-O-[(3R)-3-hydroxyhexanoyl]-N-acetyl-α-D-glucosamine + H2O -> UDP-3-O-[(3R)-3-hydroxy-hexadecanoyl]-α-D-glucosamine + acetate in the cytosol. UDP-3-O-acyl N-acetylglucosamine deacetylase, encoded by UTI89_C0105.
- a (3R)-3-hydroxy-15-methylhexanoyl-[acp] + UDP-3-O-[(3R)-3-hydroxy-hexadecanoyl]-α-D-glucosamine -> UDP-2-N-[(3R)-3-hydroxy-16-methylhexadecanoyl]-3-O-[(3R)-3-hydroxyhexadecanoyl]-α-D-glucosamine + a soluble [acyl-carrier protein] + H+ in the cytosol. UDP-3-O-(3-hydroxymyristoyl)-glucosamine N-acyltransferase, encoded by UTI89_C0194.
- UDP-2-N-[(3R)-3-hydroxy-16-methylhexadecanoyl]-3-O-[(3R)-3-hydroxyhexadecanoyl]-α-D-glucosamine + H2O -> lipid X (P. gingivalis) + UMP + 2 H+ in the cytosol. UDP-2,3-diacylglucosamine pyrophosphatase, encoded by UTI89_C0553.